A KEGG organism pathway
Organism: Heyndrickxia oleronia (Prokaryotes > Bacteria > Bacilli > Heyndrickxia)
Genes are placed on KEGG's reference pathway by orthology. The organism may not use every step.

[Reaction sequence 1]
1. beta-D-Glucose 6-phosphate => D-Glucono-1,5-lactone 6-phosphate. beta-D-Glucose 6-phosphate + NADP+ <=> D-Glucono-1,5-lactone 6-phosphate + NADPH + H+ (R02736, EC 1.1.1.363, 1.1.1.49). Catalysed by glucose-6-phosphate 1-dehydrogenase: I5818_09835. Alternatively: beta-D-Glucose 6-phosphate + NAD+ <=> D-Glucono-1,5-lactone 6-phosphate + NADH + H+ (R10907, EC 1.1.1.363). Catalysed by glucose-6-phosphate 1-dehydrogenase: I5818_09835.
2. D-Glucono-1,5-lactone 6-phosphate => 6-Phospho-D-gluconate. D-Glucono-1,5-lactone 6-phosphate + H2O <=> 6-Phospho-D-gluconate (R02035, EC 3.1.1.31). Catalysed by 6-phosphogluconolactonase: I5818_22530.
3. 6-Phospho-D-gluconate => D-Ribulose 5-phosphate. 6-Phospho-D-gluconate + NADP+ <=> D-Ribulose 5-phosphate + CO2 + NADPH + H+ (R01528, EC 1.1.1.44). Catalysed by 6-phosphogluconate dehydrogenase: gnd (I5818_05785). Alternatively: 6-Phospho-D-gluconate + NAD+ <=> D-Ribulose 5-phosphate + CO2 + NADH + H+ (R10221, EC 1.1.1.343). Catalysed by 6-phosphogluconate dehydrogenase: gnd.
4. D-Ribulose 5-phosphate <=> D-Xylulose 5-phosphate (R01529, EC 5.1.3.1). Catalysed by ribulose-phosphate 3-epimerase: I5818_16035.
5. From the product of step 3: D-Ribulose 5-phosphate <=> D-Ribose 5-phosphate. D-Ribose 5-phosphate <=> D-Ribulose 5-phosphate (R01056, EC 5.3.1.6). Catalysed by ribose 5-phosphate isomerase B: rpiB (I5818_24510).
6. D-Ribose 5-phosphate + D-Xylulose 5-phosphate <=> Sedoheptulose 7-phosphate + D-Glyceraldehyde 3-phosphate. Sedoheptulose 7-phosphate + D-Glyceraldehyde 3-phosphate <=> D-Ribose 5-phosphate + D-Xylulose 5-phosphate (R01641, EC 2.2.1.1). Catalysed by transketolase: tkt (I5818_15170).
7. Sedoheptulose 7-phosphate + D-Glyceraldehyde 3-phosphate <=> D-Erythrose 4-phosphate + D-Fructose 6-phosphate (R08575, EC 2.2.1.2). Catalysed by transaldolase: fsa (I5818_24595).
8. D-Erythrose 4-phosphate + D-Xylulose 5-phosphate <=> D-Fructose 6-phosphate + D-Glyceraldehyde 3-phosphate. D-Fructose 6-phosphate + D-Glyceraldehyde 3-phosphate <=> D-Erythrose 4-phosphate + D-Xylulose 5-phosphate (R01067, EC 2.2.1.1). Catalysed by transketolase: tkt.
9. D-Fructose 6-phosphate <=> alpha-D-Glucose 6-phosphate. alpha-D-Glucose 6-phosphate <=> D-Fructose 6-phosphate (R13199, EC 5.3.1.9). Catalysed by glucose-6-phosphate isomerase: I5818_07395.
10. alpha-D-Glucose 6-phosphate <=> beta-D-Glucose 6-phosphate (R02739, EC 5.3.1.9). Catalysed by glucose-6-phosphate isomerase: I5818_07395.

[Reaction sequence 2]
1. alpha-D-Glucose => alpha-D-Glucose 6-phosphate. ATP + alpha-D-Glucose <=> ADP + alpha-D-Glucose 6-phosphate (R01786, EC 2.7.1.2). Catalysed by glucokinase: I5818_04635, I5818_05195, I5818_09460.
2. alpha-D-Glucose 6-phosphate <=> D-Fructose 6-phosphate. Reaction R13199 (I5818_07395), as in step 9 of reaction sequence 1.
3. D-Fructose 6-phosphate => D-Fructose 1,6-bisphosphate. ATP + D-Fructose 6-phosphate <=> ADP + D-Fructose 1,6-bisphosphate (R00756, EC 2.7.1.11). Catalysed by 6-phosphofructokinase 1: pfkA (I5818_08235).
4. D-Fructose 1,6-bisphosphate <=> Glycerone phosphate + D-Glyceraldehyde 3-phosphate (R01068, EC 4.1.2.13). Catalysed by fructose-bisphosphate aldolase, class II: I5818_24600.
5. Glycerone phosphate <=> D-Glyceraldehyde 3-phosphate. D-Glyceraldehyde 3-phosphate <=> Glycerone phosphate (R01015, EC 5.3.1.1). Catalysed by triosephosphate isomerase (TIM): I5818_06715.
6. D-Glyceraldehyde 3-phosphate <=> 3-Phospho-D-glyceroyl phosphate. D-Glyceraldehyde 3-phosphate + Orthophosphate + NAD+ <=> 3-Phospho-D-glyceroyl phosphate + NADH + H+ (R01061, EC 1.2.1.12). Catalysed by glyceraldehyde 3-phosphate dehydrogenase (phosphorylating): gap (I5818_06705), I5818_08300.
7. 3-Phospho-D-glyceroyl phosphate <=> 3-Phospho-D-glycerate. ATP + 3-Phospho-D-glycerate <=> ADP + 3-Phospho-D-glyceroyl phosphate (R01512, EC 2.7.2.3). Catalysed by phosphoglycerate kinase: I5818_06710.
8. 3-Phospho-D-glycerate <=> 2-Phospho-D-glycerate. 2-Phospho-D-glycerate <=> 3-Phospho-D-glycerate (R01518, EC 5.4.2.11, 5.4.2.12). Catalysed by 2,3-bisphosphoglycerate-dependent phosphoglycerate mutase: I5818_01390, I5818_13605, I5818_13875, I5818_14035, I5818_20915; 2,3-bisphosphoglycerate-independent phosphoglycerate mutase: I5818_06720; 2,3-bisphosphoglycerate-dependent phosphoglycerate mutase: I5818_05650, I5818_14115.
9. 2-Phospho-D-glycerate <=> Phosphoenolpyruvate. 2-Phospho-D-glycerate <=> Phosphoenolpyruvate + H2O (R00658, EC 4.2.1.11). Catalysed by enolase 1/2/3: eno (I5818_06725).
10. Phosphoenolpyruvate => Pyruvate. ATP + Pyruvate <=> ADP + Phosphoenolpyruvate (R00200, EC 2.7.1.40). Catalysed by pyruvate kinase: pyk (I5818_08240).

[Reaction sequence 3]
1. Acetyl-CoA + Oxaloacetate <=> Citrate. Citrate + CoA <=> Acetyl-CoA + H2O + Oxaloacetate (R00351, EC 2.3.3.1, 2.3.3.5). Catalysed by citrate synthase: I5818_02145, citZ (I5818_08250).
2. Citrate => Isocitrate. Citrate <=> cis-Aconitate + H2O (R01325, EC 4.2.1.3). Catalysed by aconitate hydratase: acnA (I5818_12565). Then: Isocitrate <=> cis-Aconitate + H2O (R01900, EC 4.2.1.3). Catalysed by aconitate hydratase: acnA. Alternatively: Citrate <=> Isocitrate (R01324, EC 4.2.1.3). Catalysed by aconitate hydratase: acnA.
3. Isocitrate => 2-Oxoglutarate. Isocitrate + NADP+ <=> Oxalosuccinate + NADPH + H+ (R01899, EC 1.1.1.42). Catalysed by isocitrate dehydrogenase: icd (I5818_08255). Then: Oxalosuccinate <=> 2-Oxoglutarate + CO2 (R00268, EC 1.1.1.42). Catalysed by isocitrate dehydrogenase: icd. Alternatively: Isocitrate + NADP+ <=> 2-Oxoglutarate + CO2 + NADPH + H+ (R00267, EC 1.1.1.42). Catalysed by isocitrate dehydrogenase: icd.
4. 2-Oxoglutarate + Enzyme N6-(lipoyl)lysine => [Dihydrolipoyllysine-residue succinyltransferase] S-succinyldihydrolipoyllysine. 2-Oxoglutarate + Thiamin diphosphate <=> 3-Carboxy-1-hydroxypropyl-ThPP + CO2 (R00621, EC 1.2.4.2). Catalysed by 2-oxoglutarate dehydrogenase E1 component: I5818_11175. Then: 3-Carboxy-1-hydroxypropyl-ThPP + Enzyme N6-(lipoyl)lysine <=> [Dihydrolipoyllysine-residue succinyltransferase] S-succinyldihydrolipoyllysine + Thiamin diphosphate (R03316, EC 1.2.4.2). Catalysed by 2-oxoglutarate dehydrogenase E1 component: I5818_11175. Alternatively: 2-Oxoglutarate + Enzyme N6-(lipoyl)lysine <=> [Dihydrolipoyllysine-residue succinyltransferase] S-succinyldihydrolipoyllysine + CO2 (R01700, EC 1.2.4.2). Catalysed by 2-oxoglutarate dehydrogenase E1 component: I5818_11175.
5. [Dihydrolipoyllysine-residue succinyltransferase] S-succinyldihydrolipoyllysine => Succinyl-CoA + Enzyme N6-(dihydrolipoyl)lysine. Succinyl-CoA + Enzyme N6-(dihydrolipoyl)lysine <=> CoA + [Dihydrolipoyllysine-residue succinyltransferase] S-succinyldihydrolipoyllysine (R02570, EC 2.3.1.61). Catalysed by 2-oxoglutarate dehydrogenase E2 component (dihydrolipoamide succinyltransferase): odhB (I5818_11180).
6. Enzyme N6-(dihydrolipoyl)lysine => Enzyme N6-(lipoyl)lysine. Enzyme N6-(dihydrolipoyl)lysine + NAD+ <=> Enzyme N6-(lipoyl)lysine + NADH + H+ (R07618, EC 1.8.1.4). Catalysed by dihydrolipoyl dehydrogenase: lpdA (I5818_09755), lpdA (I5818_16580), I5818_18745.
7. Succinyl-CoA <=> Succinate. ATP + Succinate + CoA <=> ADP + Orthophosphate + Succinyl-CoA (R00405, EC 6.2.1.5). Catalysed by succinyl-CoA synthetase alpha subunit: sucD (I5818_15870); succinyl-CoA synthetase beta subunit: sucC (I5818_15875). Alternatively: Succinyl-CoA + Acetate <=> Acetyl-CoA + Succinate (R10343, EC 2.8.3.18). Catalysed by succinyl-CoA:acetate CoA-transferase: I5818_25035.
8. Succinate <=> Fumarate. Quinone + Succinate <=> Hydroquinone + Fumarate (R02164, EC 1.3.5.1). Catalysed by succinate dehydrogenase flavoprotein subunit: sdhA (I5818_08485); succinate dehydrogenase iron-sulfur subunit: sdhB (I5818_08490); succinate dehydrogenase cytochrome b subunit: I5818_08480.
9. Fumarate <=> (S)-Malate. (S)-Malate <=> Fumarate + H2O (R01082, EC 4.2.1.2). Catalysed by fumarate hydratase, class I: I5818_21450; fumarate hydratase, class II: fumC (I5818_17935).
10. (S)-Malate => Oxaloacetate. (S)-Malate + NAD+ <=> Oxaloacetate + NADH + H+ (R00342, EC 1.1.1.37). Catalysed by malate dehydrogenase: mdh (I5818_08260). Alternatively: (S)-Malate + Quinone <=> Oxaloacetate + Hydroquinone (R00361, EC 1.1.5.4). Catalysed by malate dehydrogenase (quinone): I5818_25570.

[Reaction sequence 4 (genes listed for only part of it)]
1. Oxaloacetate + Propanoyl-CoA <=> 2-Methylcitrate. 2-Methylcitrate + CoA <=> Propanoyl-CoA + Oxaloacetate + H2O (R00931, EC 2.3.3.5). Catalysed by 2-methylcitrate synthase: citZ.
2. 2-Methylcitrate => 2-Methyl-trans-aconitate. Reaction R11263. No gene is listed for this step.
3. 2-Methyl-trans-aconitate => (Z)-But-2-ene-1,2,3-tricarboxylate. Reaction R11264. No gene is listed for this step.
* Alternative to steps 2-3: 2-Methylcitrate => (Z)-But-2-ene-1,2,3-tricarboxylate. 2-Methylcitrate <=> (Z)-But-2-ene-1,2,3-tricarboxylate + H2O (R04424, EC 4.2.1.79). Catalysed by 2-methylcitrate dehydratase: I5818_04845.
4. (Z)-But-2-ene-1,2,3-tricarboxylate <=> (2S,3R)-3-Hydroxybutane-1,2,3-tricarboxylate. (2S,3R)-3-Hydroxybutane-1,2,3-tricarboxylate <=> (Z)-But-2-ene-1,2,3-tricarboxylate + H2O (R04425, EC 4.2.1.99). Catalysed by aconitate hydratase A / 2-methylisocitrate dehydratase: acnA.
5. (2S,3R)-3-Hydroxybutane-1,2,3-tricarboxylate <=> Succinate. (2S,3R)-3-Hydroxybutane-1,2,3-tricarboxylate <=> Pyruvate + Succinate (R00409, EC 4.1.3.30). Catalysed by isocitrate/methylisocitrate lyase: aceA (I5818_23705); methylisocitrate lyase: prpB (I5818_04850).
6. Succinate <=> Fumarate. Reaction R02164 (sdhA, sdhB, I5818_08480), as in step 8 of reaction sequence 3.
7. Fumarate <=> (S)-Malate. Reaction R01082 (I5818_21450, fumC), as in step 9 of reaction sequence 3.
8. (S)-Malate => Oxaloacetate. Reaction R00342 (mdh), as in step 10 of reaction sequence 3. Alternatively: Reaction R00361 (I5818_25570), as in step 10 of reaction sequence 3.

[Reaction sequence 5]
1. Acetyl-CoA + Oxaloacetate <=> Citrate. Reaction R00351 (I5818_02145, citZ), as in step 1 of reaction sequence 3.
2. Citrate => cis-Aconitate. Reaction R01325 (acnA), as in step 2 of reaction sequence 3.
3. cis-Aconitate => Isocitrate. Reaction R01900 (acnA), as in step 2 of reaction sequence 3.
4. Isocitrate => Glyoxylate. Isocitrate <=> Succinate + Glyoxylate (R00479, EC 4.1.3.1). Catalysed by isocitrate/methylisocitrate lyase: aceA.
5. Acetyl-CoA + Glyoxylate <=> (S)-Malate. (S)-Malate + CoA <=> Acetyl-CoA + H2O + Glyoxylate (R00472, EC 2.3.3.9). Catalysed by malate synthase: I5818_03660.
6. (S)-Malate <=> Oxaloacetate. Reaction R00342 (mdh), as in step 10 of reaction sequence 3.

[Reaction sequence 6]
1. Glycine + Lipoylprotein <=> [Protein]-S8-aminomethyldihydrolipoyllysine + CO2 (R03425, EC 1.4.4.2). Catalysed by glycine cleavage system P protein (glycine dehydrogenase) subunit 1: gcvPA (I5818_05455), gcvPA (I5818_09550); glycine cleavage system P protein (glycine dehydrogenase) subunit 2: gcvPB (I5818_05460), gcvPB (I5818_09555).
2. [Protein]-S8-aminomethyldihydrolipoyllysine + Tetrahydrofolate <=> Dihydrolipoylprotein + 5,10-Methylenetetrahydrofolate + Ammonia (R04125, EC 2.1.2.10). Catalysed by glycine cleavage system T protein (aminomethyltransferase): gcvT (I5818_09545).
3. Dihydrolipoylprotein => Lipoylprotein. Dihydrolipoylprotein + NAD+ <=> Lipoylprotein + NADH + H+ (R03815, EC 1.8.1.4). Catalysed by dihydrolipoyl dehydrogenase: lpdA, I5818_18745.
4. From the substrate of step 2: Glycine + Tetrahydrofolate => Ammonia + 5,10-Methylenetetrahydrofolate. Glycine + Tetrahydrofolate + NAD+ <=> 5,10-Methylenetetrahydrofolate + Ammonia + CO2 + NADH + H+ (R01221, EC 1.4.1.27). Catalysed by glycine cleavage system P protein (glycine dehydrogenase) subunit 1: gcvPA; glycine cleavage system P protein (glycine dehydrogenase) subunit 2: gcvPB; dihydrolipoyl dehydrogenase: lpdA, I5818_18745; glycine cleavage system T protein (aminomethyltransferase): gcvT; glycine cleavage system H protein: gcvH (I5818_07025).

[Reaction sequence 7]
1. L-Serine => O-Acetyl-L-serine. L-Serine + Acetyl-CoA <=> O-Acetyl-L-serine + CoA (R00586, EC 2.3.1.30). Catalysed by serine O-acetyltransferase: cysE (I5818_00565).
2. O-Acetyl-L-serine + Hydrogen sulfide => L-Cysteine. O-Acetyl-L-serine + Hydrogen sulfide <=> L-Cysteine + Acetate (R00897, EC 2.5.1.47). Catalysed by cysteine synthase: cysK (I5818_00410), cysK (I5818_13005).

[Reaction sequence 8]
1. Acetyl-CoA <=> Acetyl phosphate. Acetyl-CoA + Orthophosphate <=> CoA + Acetyl phosphate (R00230, EC 2.3.1.8). Catalysed by phosphate acetyltransferase: pta (I5818_24745).
2. Acetyl phosphate <=> Acetate. ATP + Acetate <=> ADP + Acetyl phosphate (R00315, EC 2.7.2.1). Catalysed by acetate kinase: I5818_08155.

[Reaction sequence 9 (genes listed for only part of it)]
1. CO2 + D-Ribulose 1,5-bisphosphate => 3-Phospho-D-glycerate. Reaction R00024. No gene is listed for this step.
2. 3-Phospho-D-glycerate <=> 3-Phospho-D-glyceroyl phosphate. Reaction R01512 (I5818_06710), as in step 7 of reaction sequence 2.
3. 3-Phospho-D-glyceroyl phosphate <=> D-Glyceraldehyde 3-phosphate. Reaction R01061 (gap, I5818_08300), as in step 6 of reaction sequence 2.
4. D-Glyceraldehyde 3-phosphate <=> Glycerone phosphate. Reaction R01015 (I5818_06715), as in step 5 of reaction sequence 2.
5. D-Glyceraldehyde 3-phosphate + Glycerone phosphate <=> D-Fructose 1,6-bisphosphate. Reaction R01068 (I5818_24600), as in step 4 of reaction sequence 2.
6. D-Fructose 1,6-bisphosphate => D-Fructose 6-phosphate. D-Fructose 1,6-bisphosphate + H2O <=> D-Fructose 6-phosphate + Orthophosphate (R00762, EC 3.1.3.11). Catalysed by fructose-1,6-bisphosphatase II: glpX (I5818_24585).
7. D-Fructose 6-phosphate + D-Glyceraldehyde 3-phosphate <=> D-Erythrose 4-phosphate + D-Xylulose 5-phosphate. Reaction R01067 (tkt), as in step 8 of reaction sequence 1.
8. D-Erythrose 4-phosphate + Glycerone phosphate => Sedoheptulose 1,7-bisphosphate. Sedoheptulose 1,7-bisphosphate <=> Glycerone phosphate + D-Erythrose 4-phosphate (R01829, EC 4.1.2.13). Catalysed by fructose-bisphosphate aldolase, class II: I5818_24600.
9. From the product of step 7: D-Erythrose 4-phosphate + D-Fructose 6-phosphate <=> Sedoheptulose 7-phosphate + D-Glyceraldehyde 3-phosphate. Reaction R08575 (fsa), as in step 7 of reaction sequence 1.
10. From the product of step 8: Sedoheptulose 1,7-bisphosphate => Sedoheptulose 7-phosphate. Reaction R01845. No gene is listed for this step.
11. Sedoheptulose 7-phosphate + D-Glyceraldehyde 3-phosphate <=> D-Ribose 5-phosphate + D-Xylulose 5-phosphate. Reaction R01641 (tkt), as in step 6 of reaction sequence 1.
12. D-Ribose 5-phosphate <=> D-Ribulose 5-phosphate. Reaction R01056 (rpiB), as in step 5 of reaction sequence 1.
13. From the product of step 11: D-Xylulose 5-phosphate <=> D-Ribulose 5-phosphate. Reaction R01529 (I5818_16035), as in step 4 of reaction sequence 1.
14. D-Ribulose 5-phosphate => D-Ribulose 1,5-bisphosphate. Reaction R01523. No gene is listed for this step.

[Reaction sequence 10]
1. Propanoyl-CoA => (S)-Methylmalonyl-CoA. ATP + Propanoyl-CoA + HCO3- <=> ADP + Orthophosphate + (S)-Methylmalonyl-CoA (R01859, EC 6.4.1.3). Catalysed by propionyl-CoA carboxylase beta subunit: I5818_09805.
2. (S)-Methylmalonyl-CoA => (R)-Methylmalonyl-CoA. (R)-Methylmalonyl-CoA <=> (S)-Methylmalonyl-CoA (R02765, EC 5.1.99.1). Catalysed by methylmalonyl-CoA/ethylmalonyl-CoA epimerase: mce (I5818_09800).
3. (R)-Methylmalonyl-CoA <=> Succinyl-CoA (R00833, EC 5.4.99.2). Catalysed by methylmalonyl-CoA mutase: I5818_09775, scpA (I5818_09780).

[Reaction sequence 11 (genes listed for only part of it)]
1. 3-Phospho-D-glycerate => 3-Phosphonooxypyruvate. 3-Phospho-D-glycerate + NAD+ <=> 3-Phosphonooxypyruvate + NADH + H+ (R01513, EC 1.1.1.95). Catalysed by D-3-phosphoglycerate dehydrogenase / 2-oxoglutarate reductase: I5818_03810, I5818_19910.
2. 3-Phosphonooxypyruvate => O-Phospho-L-serine. Reaction R04173. No gene is listed for this step.
3. O-Phospho-L-serine => L-Serine. O-Phospho-L-serine + H2O <=> L-Serine + Orthophosphate (R00582, EC 3.1.3.3). Catalysed by phosphoserine phosphatase: I5818_11460.

[Further reactions]
* Acetyl-CoA => Malonyl-CoA. ATP + Acetyl-CoA + HCO3- <=> ADP + Orthophosphate + Malonyl-CoA (R00742, EC 6.4.1.2). Catalysed by acetyl-CoA carboxylase, biotin carboxylase subunit: accC (I5818_09655), I5818_16340; acetyl-CoA carboxylase carboxyl transferase subunit alpha: accA (I5818_08230); acetyl-CoA carboxylase carboxyl transferase subunit beta: I5818_08225; acetyl-CoA carboxylase biotin carboxyl carrier protein: accB (I5818_09650), I5818_16335.
* Crotonoyl-CoA <=> (S)-3-Hydroxybutanoyl-CoA. (S)-3-Hydroxybutanoyl-CoA <=> Crotonoyl-CoA + H2O (R03026, EC 4.2.1.150). Catalysed by short-chain-enoyl-CoA hydratase: I5818_17620.
* (S)-3-Hydroxybutanoyl-CoA <=> Acetoacetyl-CoA. (S)-3-Hydroxybutanoyl-CoA + NAD+ <=> Acetoacetyl-CoA + NADH + H+ (R01975, EC 1.1.1.35). Catalysed by 3-hydroxyacyl-CoA dehydrogenase: I5818_07005.
* Acetoacetyl-CoA <=> Acetyl-CoA. 2 Acetyl-CoA <=> CoA + Acetoacetyl-CoA (R00238, EC 2.3.1.9). Catalysed by acetyl-CoA C-acetyltransferase: I5818_09965, I5818_14540, I5818_24655.
* (R)-3-Hydroxybutanoyl-CoA <=> Crotonoyl-CoA. (R)-3-Hydroxybutanoyl-CoA <=> Crotonoyl-CoA + H2O (R03027, EC 4.2.1.55). Catalysed by 3-hydroxybutyryl-CoA dehydratase: I5818_08265, I5818_19470.
* (2S)-Ethylmalonyl-CoA <=> (2R)-Ethylmalonyl-CoA (R09979, EC 5.1.99.1). Catalysed by methylmalonyl-CoA/ethylmalonyl-CoA epimerase: mce.
* Pyruvate => Oxaloacetate. ATP + Pyruvate + HCO3- <=> ADP + Orthophosphate + Oxaloacetate (R00344, EC 6.4.1.1). Catalysed by pyruvate carboxylase: pyc (I5818_16495).
* Hydrogen peroxide => Oxygen. 2 Hydrogen peroxide <=> Oxygen + 2 H2O (R00009, EC 1.11.1.6). Catalysed by catalase: I5818_02555, I5818_05620, I5818_18935.
* Glycine => L-Serine. 5,10-Methylenetetrahydrofolate + Glycine + H2O <=> Tetrahydrofolate + L-Serine (R00945, EC 2.1.2.1). Catalysed by glycine hydroxymethyltransferase: I5818_24500.
* (S)-Malate <=> Pyruvate. (S)-Malate + NAD+ <=> Pyruvate + CO2 + NADH + H+ (R00214, EC 1.1.1.38). Catalysed by malate dehydrogenase (oxaloacetate-decarboxylating): I5818_08215.
* Acetate => Acetyl-CoA. ATP + Acetate + CoA <=> AMP + Diphosphate + Acetyl-CoA (R00235, EC 6.2.1.1). Catalysed by acetyl-CoA synthetase: acsA (I5818_07960), I5818_08110.
* Formate + Tetrahydrofolate => 10-Formyltetrahydrofolate. Tetrahydrofolate + Formate + ATP <=> ADP + Orthophosphate + 10-Formyltetrahydrofolate (R00943, EC 6.3.4.3). Catalysed by formate--tetrahydrofolate ligase: I5818_10765.
* 10-Formyltetrahydrofolate => 5,10-Methenyltetrahydrofolate. 5,10-Methenyltetrahydrofolate + H2O <=> 10-Formyltetrahydrofolate + H+ (R01655, EC 3.5.4.9). Catalysed by methylenetetrahydrofolate dehydrogenase (NADP+) / methenyltetrahydrofolate cyclohydrolase: I5818_05690.
* 5,10-Methenyltetrahydrofolate => 5,10-Methylenetetrahydrofolate. 5,10-Methylenetetrahydrofolate + NADP+ <=> 5,10-Methenyltetrahydrofolate + NADPH (R01220, EC 1.5.1.5). Catalysed by methylenetetrahydrofolate dehydrogenase (NADP+) / methenyltetrahydrofolate cyclohydrolase: I5818_05690.
* Propanoyl-CoA => Propenoyl-CoA. Electron-transferring flavoprotein + Propanoyl-CoA <=> Reduced electron-transferring flavoprotein + Propenoyl-CoA (R04432, EC 1.3.8.1). Catalysed by butyryl-CoA dehydrogenase: I5818_24640.
* 3-Oxopropanoate => Acetyl-CoA. 3-Oxopropanoate + CoA + NAD+ <=> Acetyl-CoA + CO2 + NADH + H+ (R00705, EC 1.2.1.18, 1.2.1.27). Catalysed by malonate-semialdehyde dehydrogenase (acetylating) / methylmalonate-semialdehyde dehydrogenase: I5818_13055.
* 3-Oxopropanoate => Acetyl-CoA. 3-Oxopropanoate + CoA + NADP+ <=> Acetyl-CoA + CO2 + NADPH + H+ (R00706, EC 1.2.1.18). Catalysed by malonate-semialdehyde dehydrogenase (acetylating) / methylmalonate-semialdehyde dehydrogenase: I5818_13055.
* 2-Dehydro-3-deoxy-6-phospho-D-gluconate <=> D-Glyceraldehyde 3-phosphate + Pyruvate (R05605, EC 4.1.2.14). Catalysed by 2-dehydro-3-deoxyphosphogluconate aldolase / (4S)-4-hydroxy-2-oxoglutarate aldolase: I5818_03845.
* Oxaloacetate => Phosphoenolpyruvate. ATP + Oxaloacetate <=> ADP + Phosphoenolpyruvate + CO2 (R00341, EC 4.1.1.49). Catalysed by phosphoenolpyruvate carboxykinase (ATP): pckA (I5818_07710).
* D-Ribose 5-phosphate <=> 5-Phospho-alpha-D-ribose 1-diphosphate. ATP + D-Ribose 5-phosphate <=> AMP + 5-Phospho-alpha-D-ribose 1-diphosphate (R01049, EC 2.7.6.1). Catalysed by ribose-phosphate pyrophosphokinase: I5818_00295.
* Pyruvate => Acetyl-CoA. Pyruvate + CoA + NAD+ <=> Acetyl-CoA + CO2 + NADH + H+ (R00209, EC 1.2.1.104). Catalysed by pyruvate dehydrogenase E1 component subunit alpha: pdhA (I5818_16595); pyruvate dehydrogenase E1 component subunit beta: I5818_16590; dihydrolipoyl dehydrogenase: lpdA, I5818_18745; pyruvate dehydrogenase E2 component (dihydrolipoyllysine-residue acetyltransferase): I5818_16585.
* Butanoyl-CoA => Crotonoyl-CoA. Butanoyl-CoA + FAD <=> FADH2 + Crotonoyl-CoA (R01175, EC 1.3.8.1). Catalysed by butyryl-CoA dehydrogenase: I5818_24640.
* (S)-3-Hydroxybutanoyl-CoA <=> Acetoacetyl-CoA. (S)-3-Hydroxybutanoyl-CoA + NADP+ <=> Acetoacetyl-CoA + NADPH + H+ (R01976, EC 1.1.1.157). Catalysed by 3-hydroxybutyryl-CoA dehydrogenase: I5818_18805, I5818_24650.
* 2-Oxoglutarate => Succinyl-CoA. 2-Oxoglutarate + CoA + NAD+ <=> Succinyl-CoA + CO2 + NADH + H+ (R08549, EC 1.2.1.105). Catalysed by 2-oxoglutarate dehydrogenase E1 component: I5818_11175; dihydrolipoyl dehydrogenase: lpdA, I5818_18745; 2-oxoglutarate dehydrogenase E2 component (dihydrolipoamide succinyltransferase): odhB.
* alpha-D-Glucose 6-phosphate <=> beta-D-Fructose 6-phosphate (R02740, EC 5.3.1.9). Catalysed by glucose-6-phosphate isomerase: I5818_07395.
* L-Serine => Ammonia + Pyruvate. L-Serine <=> Pyruvate + Ammonia (R00220, EC 4.3.1.17, 4.3.1.19). Catalysed by L-serine dehydratase: sdaAA (I5818_16000), sdaAB (I5818_16005); threonine dehydratase: ilvA (I5818_12995).
* Ammonia => Carbamoyl phosphate. ATP + Ammonia + HCO3- <=> ADP + Carbamoyl phosphate + H2O (R00150, EC 2.7.2.2). Catalysed by carbamate kinase: arcC (I5818_06540).
* D-Gluconic acid => 6-Phospho-D-gluconate. ATP + D-Gluconic acid <=> ADP + 6-Phospho-D-gluconate (R01737, EC 2.7.1.12). Catalysed by gluconokinase: gntK (I5818_02345).
* Formaldehyde => Formate. Formaldehyde + NAD+ + H2O <=> Formate + NADH + H+ (R00604, EC 1.2.1.46). Catalysed by glutathione-independent formaldehyde dehydrogenase: fdhA (I5818_06220).
* Formaldehyde => Formate. S-(Hydroxymethyl)glutathione + NAD+ <=> S-Formylglutathione + NADH + H+ (R06983, EC 1.1.1.284). Catalysed by S-(hydroxymethyl)glutathione dehydrogenase / alcohol dehydrogenase: I5818_03255.
* Formamide => Formate + Ammonia. Formamide + H2O <=> Formate + Ammonia (R00524, EC 3.5.1.49). Catalysed by formamidase: I5818_13265.

This pathway is Carbon metabolism - Heyndrickxia oleronia.
KEGG pathway bou01200
Class: Pathway map

[Modules complete in this genome]
* Cysteine biosynthesis, serine => cysteine (M00021)
* Citrate cycle, first carbon oxidation, oxaloacetate => 2-oxoglutarate (M00010)
* Citrate cycle, second carbon oxidation, 2-oxoglutarate => oxaloacetate (M00011)
* Glyoxylate cycle (M00012)
* Glycolysis, core module involving three-carbon compounds (M00002)
* Pentose phosphate pathway (Pentose phosphate cycle) (M00004)
* PRPP biosynthesis, ribose-5P => PRPP (M00005)
* Pentose phosphate pathway, oxidative phase, glucose-6P => ribulose-5P (M00006)
* Glycolysis (Embden-Meyerhof pathway), glucose => pyruvate (M00001)
* Pentose phosphate pathway, non-oxidative phase, fructose-6P => ribose-5P (M00007)
* Citrate cycle (TCA cycle, Krebs cycle) (M00009)
* Glycine cleavage system (M00621)
* Phosphate acetyltransferase-acetate kinase pathway, acetyl-CoA => acetate (M00579)
* Pyruvate oxidation, pyruvate => acetyl-CoA (M00307)
* Methylcitrate cycle (M00982)
